Folate biosynthesis in an organism or community that the file does not name
Subsystem of Pseudomonas_E_iridis_S37_bc32_testmultiplegenomes (TheMEMOLab/SalmonMicrobialGenomeAtlas_SMGA), a genome-scale metabolic model of an organism or community that the file does not name. It holds 12 reactions and 15 genes.
The model file names no subsystems; reactions are grouped by the subsystem or pathway that their identifiers have in BiGG, VMH, KEGG or MetaCyc, so a group may be only a fragment of its pathway.

- H2O + GTP -> Formamidopyrimidine nucleoside triphosphate in the cytosol. GTP 8 9 hydrolase (EC 3.5.4.16), encoded by Pseudomonas_E_iridis_S37_bc32__testmultiplegenomes.RAST.CDS.5029 or (Pseudomonas_E_iridis_S37_bc32__testmultiplegenomes.RAST.CDS.3194 or Pseudomonas_E_iridis_S37_bc32__testmultiplegenomes.RAST.CDS.1838 or Pseudomonas_E_iridis_S37_bc32__testmultiplegenomes.RAST.CDS.4031).
- H2O + Formamidopyrimidine nucleoside triphosphate <-> H+ + Formate + 2,5-Diaminopyrimidine nucleoside triphosphate in the cytosol. formamidopyrimidine nucleoside triphosphate amidohydrolase (EC 3.5.4.16), encoded by Pseudomonas_E_iridis_S37_bc32__testmultiplegenomes.RAST.CDS.5029 or (Pseudomonas_E_iridis_S37_bc32__testmultiplegenomes.RAST.CDS.4031 or Pseudomonas_E_iridis_S37_bc32__testmultiplegenomes.RAST.CDS.1838 or Pseudomonas_E_iridis_S37_bc32__testmultiplegenomes.RAST.CDS.3194).
- 2,5-Diaminopyrimidine nucleoside triphosphate <-> 2,5-Diamino-6-(5-triphosphoryl-3,4-trihydroxy-2-oxopentyl)- amino-4-oxopyrimidine in the cytosol. 2 5 Diaminopyrimidine nucleoside triphosphate mutase (EC 3.5.4.16), encoded by Pseudomonas_E_iridis_S37_bc32__testmultiplegenomes.RAST.CDS.5029 or (Pseudomonas_E_iridis_S37_bc32__testmultiplegenomes.RAST.CDS.1838 or Pseudomonas_E_iridis_S37_bc32__testmultiplegenomes.RAST.CDS.4031 or Pseudomonas_E_iridis_S37_bc32__testmultiplegenomes.RAST.CDS.3194).
- 2,5-Diamino-6-(5-triphosphoryl-3,4-trihydroxy-2-oxopentyl)- amino-4-oxopyrimidine -> H2O + 2-Amino-4-hydroxy-6-(erythro-1,2,3-trihydroxypropyl)dihydropteridine triphosphate in the cytosol. 2 Amino 4 hydroxy 6 erythro 1 2 3 trihydroxypropyl dihydropteridine triphosphate hydrolase (EC 3.5.4.16), encoded by Pseudomonas_E_iridis_S37_bc32__testmultiplegenomes.RAST.CDS.4046 or Pseudomonas_E_iridis_S37_bc32__testmultiplegenomes.RAST.CDS.5029 or (Pseudomonas_E_iridis_S37_bc32__testmultiplegenomes.RAST.CDS.3194 or Pseudomonas_E_iridis_S37_bc32__testmultiplegenomes.RAST.CDS.1838 or Pseudomonas_E_iridis_S37_bc32__testmultiplegenomes.RAST.CDS.4031).
- 3 H2O + 2-Amino-4-hydroxy-6-(erythro-1,2,3-trihydroxypropyl)dihydropteridine triphosphate -> 3 H+ + 3 Phosphate + Dihydroneopterin in the cytosol. 2 Amino 4 hydroxy 6 erythro 1 2 3 trihydroxypropyl dihydropteridine triphosphate phosphohydrolase alkaline optimum (EC 3.1.3.1), encoded by Pseudomonas_E_iridis_S37_bc32__testmultiplegenomes.RAST.CDS.5750 or Pseudomonas_E_iridis_S37_bc32__testmultiplegenomes.RAST.CDS.4128.
- Dihydroneopterin <-> 6-hydroxymethyl dihydropterin + Glycolaldehyde in the cytosol. 2 amino 4 hydroxy 6 D erythro 1 2 3 trihydroxypropyl 7 8 dihydropteridine glycolaldehyde lyase (EC 4.1.2.25), encoded by Pseudomonas_E_iridis_S37_bc32__testmultiplegenomes.RAST.CDS.5577.
- 4-Aminobenzoate + 6-hydroxymethyl dihydropterin <-> H2O + Dihydropteroate in the cytosol. 2 amino 4 hydroxy 6 hydroxymethyl 7 8 dihydropteridine 4 aminobenzoate 2 amino 4 hydroxydihydropteridine 6 methenyltransferase (EC 2.5.1.15), encoded by Pseudomonas_E_iridis_S37_bc32__testmultiplegenomes.RAST.CDS.4152 or (Pseudomonas_E_iridis_S37_bc32__testmultiplegenomes.RAST.CDS.5578 or Pseudomonas_E_iridis_S37_bc32__testmultiplegenomes.RAST.CDS.115).
- ATP + L-Glutamate + Dihydropteroate -> H+ + ADP + Phosphate + 7,8-Dihydrofolate in the cytosol. 7 8 dihydropteroate L glutamate ligase ADP forming (EC 6.3.2.12, 6.3.2.17), encoded by Pseudomonas_E_iridis_S37_bc32__testmultiplegenomes.RAST.CDS.2970 and Pseudomonas_E_iridis_S37_bc32__testmultiplegenomes.RAST.CDS.2970.
- ATP + 6-hydroxymethyl dihydropterin -> H+ + AMP + 6-hydroxymethyl-dihydropterin pyrophosphate in the cytosol. ATP 2 amino 4 hydroxy 6 hydroxymethyl 7 8 dihydropteridine 6 pyrophosphotransferase (EC 2.7.6.3), encoded by Pseudomonas_E_iridis_S37_bc32__testmultiplegenomes.RAST.CDS.5578 or Pseudomonas_E_iridis_S37_bc32__testmultiplegenomes.RAST.CDS.115.
- 4-Aminobenzoate + 6-hydroxymethyl-dihydropterin pyrophosphate -> H+ + Diphosphate + Dihydropteroate in the cytosol. 2 amino 4 hydroxy 6 hydroxymethyl 7 8 dihydropteridine diphosphate 4 aminobenzoate 2 amino 4 hydroxydihydropteridine 6 methenyltransferase (EC 2.5.1.15), encoded by Pseudomonas_E_iridis_S37_bc32__testmultiplegenomes.RAST.CDS.4152 or (Pseudomonas_E_iridis_S37_bc32__testmultiplegenomes.RAST.CDS.5578 or Pseudomonas_E_iridis_S37_bc32__testmultiplegenomes.RAST.CDS.115).
- L-Glutamine + Chorismate <-> L-Glutamate + 4-amino-4-deoxychorismate in the cytosol. chorismate L glutamine aminotransferase (EC 2.6.1.85), encoded by Pseudomonas_E_iridis_S37_bc32__testmultiplegenomes.RAST.CDS.5609 or Pseudomonas_E_iridis_S37_bc32__testmultiplegenomes.RAST.CDS.3130.
- 4-amino-4-deoxychorismate -> H+ + Pyruvate + 4-Aminobenzoate in the cytosol. 4 amino 4 deoxychorismate pyruvate lyase (EC 4.1.3.38), encoded by Pseudomonas_E_iridis_S37_bc32__testmultiplegenomes.RAST.CDS.822.